One subsystem of S1SBMLmodel (MolecularBioinformatics/NAD-GSMM), a genome-scale metabolic model of Homo sapiens: 8 reactions and 6 genes.

reaction | equation | compartment | EC | gene rule | PMID
ALASm Succinyl-CoA + Glycine --> 5-Aminolevulinate + CoA + CO2 | Glycine + H + Succinyl-CoA => 5-Aminolevulinate + CO2 + CoA | unknownCompartment2 | 2.3.1.37 | ALAS1 | -
5AOPtm 5-Aminolevulinate transport out of mitochondrion | 5-Aminolevulinate [unknownCompartment2] <=> 5-Aminolevulinate [unknownCompartment1] | several | - | unknown gene | -
HMBS 4 Porphobilinogen + H2O --> Hydroxymethylbilane + 4 Ammonia | H2O + 4 Porphobilinogen => Hydroxymethylbilane + 4 Ammonia | unknownCompartment1 | 2.5.1.61 | HMBS | -
UPPDC1 Uroporphyrinogen III --> Coproporphyrinogen III + 4 CO2 | 4 H + Uroporphyrinogen III => 4 CO2 + Coproporphyrinogen III | unknownCompartment1 | 4.1.1.37 | UROD | -
CPPPGO Coproporphyrinogen III + Oxygen --> Protoporphyrinogen IX + 2 CO2 + 2 H2O | Coproporphyrinogen III + 2 H + Oxygen => 2 CO2 + 2 H2O + Protoporphyrinogen IX | unknownCompartment1 | 1.3.3.3 | CPOX | -
PPPGOmB MitoCore Protoporphyrinogen IX + 3 Oxygen --> Protoporphyrin + 3 Hydrogen peroxide | 3 Oxygen [unknownCompartment2] + 2 Protoporphyrinogen IX [unknownCompartment1] => 6 H2O [unknownCompartment2] + 2 Protoporphyrin [unknownCompartment2] | several | 1.3.3.4 | PPOX | -
FCLTm Protoporphyrin + Fe2+ --> Heme + 2 H+ | Fe2 + Protoporphyrin => 2 H + Heme | unknownCompartment2 | 4.99.1.1 | FECH | -
PHEMEtm Heme transport out of mitochondrion | ATP [unknownCompartment2] + 1.64 Proton Motive Force [unknownCompartment1] + Heme [unknownCompartment2] => ADP [unknownCompartment2] + H [unknownCompartment2] + 1.64 Proton Motive Force [unknownCompartment2] + Heme [unknownCompartment1] + Orthophosphate [unknownCompartment2] | several | - | unknown gene | -

Genes: ALAS1, HMBS, UROD, CPOX, PPOX, FECH

Subsystem: Haem Synthesis